rhizocticin A and B biosynthesis in an organism or community that the file does not name
Subsystem of Generated from BioCyc Pathway/Genome Database (bernardnguyen/RetSynth), a genome-scale metabolic model of an organism or community that the file does not name. It holds 44 reactions and 4 genes.

reaction | equation | compartment | EC | gene rule | PMID
RXN-15545: 2-keto-4-hydroxy-5-phosphonopentanoate aldolase | phosphonoacetaldehyde + oxaloacetate + H+ → 2-keto-4-hydroxy-5-phosphonopentanoate + CO2 | CCO-CYTOSOL | 4.1.3.- | G-27167 | -
RXN-15550-CPD-16788/CPD-15492//CPD-16794/34-DIHYDROXYPHENYLPYRUVATE.58. | 2-keto-4-hydroxy-5-phosphonopentanoate + (R)-beta-hydroxy-L-tyrosine → 2-amino-4-hydroxy-5-phosphonopentanoate + 3,4-dihydroxyphenylpyruvate | CCO-CYTOSOL | 2.6.1.- | G-27168 | -
RXN-15552: 2-amino-4-hydroxy-5-phosphonopentanoate-arginine ligase | ATP + 2-amino-4-hydroxy-5-phosphonopentanoate + L-arginine → ADP + phosphate + L-arginyl-4-hydroxy-5-phosphonopentanoate + H+ | CCO-CYTOSOL | 6.3.2.- | G-27170 | -
RXN-15553: L-arinyl-4-hydroxy-5-phosphonopantanoate-valine ligase | ATP + L-arginyl-4-hydroxy-5-phosphonopentanoate + L-valine → ADP + phosphate + L-valyl-L-arginyl-4-hydroxy-5-phosphonopentanoate + H+ | CCO-CYTOSOL | 6.3.2.- | G-27171 | -
RXN-15554: L-valy-L-arginyl-4-hydroxy-5-phosphonopentanoate dehydratase | L-valyl-L-arginyl-4-hydroxy-5-phosphonopentanoate → rhizocticin B + H2O | CCO-CYTOSOL | 4.2.1.- | - | -
RXN-15551: 2-amino-4-hydroxy-5-phosphonopentanoate dehydratase | 2-amino-4-hydroxy-5-phosphonopentanoate → L-2-amino-5-phosphono-3-cis-pentenoate + H2O | CCO-CYTOSOL | 4.2.1.- | - | -
RXN-15548: 2-amino-5-phosphono-3-cis-pentanoate-arginine ligase | ATP + L-2-amino-5-phosphono-3-cis-pentenoate + L-arginine → ADP + phosphate + rhizocticin A + H+ | CCO-CYTOSOL | 6.3.2.- | G-27170 | -
RXN-15549: rhizoctricin A-valine ligase | ATP + rhizocticin A + L-valine → ADP + phosphate + rhizocticin B + H+ | CCO-CYTOSOL | 6.3.2.- | G-27171 | -
RXN-15550-CPD-16788/CPD-16511//CPD-16794/CPD-17728.41. | 2-keto-4-hydroxy-5-phosphonopentanoate + 3-methyl-L-tyrosine → 2-amino-4-hydroxy-5-phosphonopentanoate + 4-(4-hydroxyphenyl)-2-oxobutanoate | CCO-CYTOSOL | 2.6.1.- | G-27168 | -
RXN-15550-CPD-16788/CPD-10803//CPD-16794/CPD-337.39. | 2-keto-4-hydroxy-5-phosphonopentanoate + N-(butyryl)-L-homoserine → 2-amino-4-hydroxy-5-phosphonopentanoate + 2-oxosuberate | CCO-CYTOSOL | 2.6.1.- | G-27168 | -
RXN-15550-CPD-16788/CPD-298//CPD-16794/2-OXOBUTANOATE.44. | 2-keto-4-hydroxy-5-phosphonopentanoate + N-methyl-L-alanine → 2-amino-4-hydroxy-5-phosphonopentanoate + 2-oxobutanoate | CCO-CYTOSOL | 2.6.1.- | G-27168 | -
RXN-15550-CPD-16788/CPD-404//CPD-16794/2K-ADIPATE.40. | 2-keto-4-hydroxy-5-phosphonopentanoate + N-methyl-L-glutamate → 2-amino-4-hydroxy-5-phosphonopentanoate + 2-oxoadipate | CCO-CYTOSOL | 2.6.1.- | G-27168 | -
RXN-15550-CPD-16788/N-METHYLARGININE//CPD-16794/CPD-12430.48. | 2-keto-4-hydroxy-5-phosphonopentanoate + L-N6-methyl-L-arginine → 2-amino-4-hydroxy-5-phosphonopentanoate + 5-guanidino-3-methyl-2-oxo-pentanoate | CCO-CYTOSOL | 2.6.1.- | G-27168 | -
RXN-15550-CPD-16788/N5-METHYLGLUTAMINE//CPD-16794/CPD-579.48. | 2-keto-4-hydroxy-5-phosphonopentanoate + N5-methyl-L-glutamine → 2-amino-4-hydroxy-5-phosphonopentanoate + N-methyl-2-oxoglutaramate | CCO-CYTOSOL | 2.6.1.- | G-27168 | -
RXN-15550-CPD-16788/CPD-17531//CPD-16794/CPD-17536.41. | 2-keto-4-hydroxy-5-phosphonopentanoate + L-dihydroanticapsin → 2-amino-4-hydroxy-5-phosphonopentanoate + 3-[(2S,5R)-5-hydroxy-7-oxabicyclo[4.1.0]heptan-2-yl]-2-oxopropanoate | CCO-CYTOSOL | 2.6.1.- | G-27168 | -
RXN-15550-CPD-16788/L-ORNITHINE//CPD-16794/5-AMINO-2-OXOPENTANOATE.57. | 2-keto-4-hydroxy-5-phosphonopentanoate + L-ornithine → 2-amino-4-hydroxy-5-phosphonopentanoate + 5-amino-2-oxo-pentanoate | CCO-CYTOSOL | 2.6.1.- | G-27168 | -
RXN-15550-CPD-16788/ARG//CPD-16794/CPD-824.33. | 2-keto-4-hydroxy-5-phosphonopentanoate + L-arginine → 2-amino-4-hydroxy-5-phosphonopentanoate + 5-guanidino-2-oxo-pentanoate | CCO-CYTOSOL | 2.6.1.- | G-27168 | -
RXN-15550-CPD-16788/ASN//CPD-16794/2-OXOSUCCINAMATE.42. | 2-keto-4-hydroxy-5-phosphonopentanoate + L-asparagine → 2-amino-4-hydroxy-5-phosphonopentanoate + 2-oxosuccinamate | CCO-CYTOSOL | 2.6.1.- | G-27168 | -
RXN-15550-CPD-16788/GLT//CPD-16794/2-KETOGLUTARATE.41. | 2-keto-4-hydroxy-5-phosphonopentanoate + L-glutamate → 2-amino-4-hydroxy-5-phosphonopentanoate + 2-oxoglutarate | CCO-CYTOSOL | 2.6.1.- | G-27168 | -
RXN-15550-CPD-16788/L-ALPHA-ALANINE//CPD-16794/PYRUVATE.46. | 2-keto-4-hydroxy-5-phosphonopentanoate + L-alanine → 2-amino-4-hydroxy-5-phosphonopentanoate + pyruvate | CCO-CYTOSOL | 2.6.1.- | G-27168 | -
RXN-15550-CPD-16788/LYS//CPD-16794/2-KETO-6-AMINO-CAPROATE.49. | 2-keto-4-hydroxy-5-phosphonopentanoate + L-lysine → 2-amino-4-hydroxy-5-phosphonopentanoate + 2-keto-6-aminocaproate | CCO-CYTOSOL | 2.6.1.- | G-27168 | -
RXN-15550-CPD-16788/TYR//CPD-16794/P-HYDROXY-PHENYLPYRUVATE.50. | 2-keto-4-hydroxy-5-phosphonopentanoate + L-tyrosine → 2-amino-4-hydroxy-5-phosphonopentanoate + 4-hydroxyphenylpyruvate | CCO-CYTOSOL | 2.6.1.- | G-27168 | -
RXN-15550-CPD-16788/CPD-17526//CPD-16794/CPD-9165.40. | 2-keto-4-hydroxy-5-phosphonopentanoate + (1S,2S)-coronamate → 2-amino-4-hydroxy-5-phosphonopentanoate + (4E)-2-oxo-hex-4-enoate | CCO-CYTOSOL | 2.6.1.- | G-27168 | -
RXN-15550-CPD-16788/CPD-680//CPD-16794/CPD-11169.39. | 2-keto-4-hydroxy-5-phosphonopentanoate + L-2-amino-4-chloropent-4-enoate → 2-amino-4-hydroxy-5-phosphonopentanoate + (3Z)-5-chloro-2-oxopent-3-enoate | CCO-CYTOSOL | 2.6.1.- | G-27168 | -
RXN-15550-CPD-16788/ETHIONINE//CPD-16794/2-OXO-5-METHYLTHIOPENTANOIC-ACID.64. | 2-keto-4-hydroxy-5-phosphonopentanoate + L-ethionine → 2-amino-4-hydroxy-5-phosphonopentanoate + 2-oxo-5-methylthiopentanoate | CCO-CYTOSOL | 2.6.1.- | G-27168 | -
RXN-15546: 2-keto-4-hydroxy-5-phosphonopentanoate dehydratase | 2-keto-4-hydroxy-5-phosphonopentanoate → 2-keto-5-phosphono-3-cis-pentenoate + H2O | CCO-CYTOSOL | 4.2.1.- | - | -
RXN-15547-CPD-16793/CPD-15492//CPD-16790/34-DIHYDROXYPHENYLPYRUVATE.58. | 2-keto-5-phosphono-3-cis-pentenoate + (R)-beta-hydroxy-L-tyrosine → L-2-amino-5-phosphono-3-cis-pentenoate + 3,4-dihydroxyphenylpyruvate | CCO-CYTOSOL | 2.6.1.- | G-27168 | -
RXN-15547-CPD-16793/CPD-16511//CPD-16790/CPD-17728.41. | 2-keto-5-phosphono-3-cis-pentenoate + 3-methyl-L-tyrosine → L-2-amino-5-phosphono-3-cis-pentenoate + 4-(4-hydroxyphenyl)-2-oxobutanoate | CCO-CYTOSOL | 2.6.1.- | G-27168 | -
RXN-15547-CPD-16793/CPD-10803//CPD-16790/CPD-337.39. | 2-keto-5-phosphono-3-cis-pentenoate + N-(butyryl)-L-homoserine → L-2-amino-5-phosphono-3-cis-pentenoate + 2-oxosuberate | CCO-CYTOSOL | 2.6.1.- | G-27168 | -
RXN-15547-CPD-16793/CPD-298//CPD-16790/2-OXOBUTANOATE.44. | 2-keto-5-phosphono-3-cis-pentenoate + N-methyl-L-alanine → L-2-amino-5-phosphono-3-cis-pentenoate + 2-oxobutanoate | CCO-CYTOSOL | 2.6.1.- | G-27168 | -
RXN-15547-CPD-16793/CPD-404//CPD-16790/2K-ADIPATE.40. | 2-keto-5-phosphono-3-cis-pentenoate + N-methyl-L-glutamate → L-2-amino-5-phosphono-3-cis-pentenoate + 2-oxoadipate | CCO-CYTOSOL | 2.6.1.- | G-27168 | -
RXN-15547-CPD-16793/N-METHYLARGININE//CPD-16790/CPD-12430.48. | 2-keto-5-phosphono-3-cis-pentenoate + L-N6-methyl-L-arginine → L-2-amino-5-phosphono-3-cis-pentenoate + 5-guanidino-3-methyl-2-oxo-pentanoate | CCO-CYTOSOL | 2.6.1.- | G-27168 | -
RXN-15547-CPD-16793/N5-METHYLGLUTAMINE//CPD-16790/CPD-579.48. | 2-keto-5-phosphono-3-cis-pentenoate + N5-methyl-L-glutamine → L-2-amino-5-phosphono-3-cis-pentenoate + N-methyl-2-oxoglutaramate | CCO-CYTOSOL | 2.6.1.- | G-27168 | -
RXN-15547-CPD-16793/CPD-17531//CPD-16790/CPD-17536.41. | 2-keto-5-phosphono-3-cis-pentenoate + L-dihydroanticapsin → L-2-amino-5-phosphono-3-cis-pentenoate + 3-[(2S,5R)-5-hydroxy-7-oxabicyclo[4.1.0]heptan-2-yl]-2-oxopropanoate | CCO-CYTOSOL | 2.6.1.- | G-27168 | -
RXN-15547-CPD-16793/L-ORNITHINE//CPD-16790/5-AMINO-2-OXOPENTANOATE.57. | 2-keto-5-phosphono-3-cis-pentenoate + L-ornithine → L-2-amino-5-phosphono-3-cis-pentenoate + 5-amino-2-oxo-pentanoate | CCO-CYTOSOL | 2.6.1.- | G-27168 | -
RXN-15547-CPD-16793/ARG//CPD-16790/CPD-824.33. | 2-keto-5-phosphono-3-cis-pentenoate + L-arginine → L-2-amino-5-phosphono-3-cis-pentenoate + 5-guanidino-2-oxo-pentanoate | CCO-CYTOSOL | 2.6.1.- | G-27168 | -
RXN-15547-CPD-16793/ASN//CPD-16790/2-OXOSUCCINAMATE.42. | 2-keto-5-phosphono-3-cis-pentenoate + L-asparagine → L-2-amino-5-phosphono-3-cis-pentenoate + 2-oxosuccinamate | CCO-CYTOSOL | 2.6.1.- | G-27168 | -
RXN-15547-CPD-16793/GLT//CPD-16790/2-KETOGLUTARATE.41. | 2-keto-5-phosphono-3-cis-pentenoate + L-glutamate → L-2-amino-5-phosphono-3-cis-pentenoate + 2-oxoglutarate | CCO-CYTOSOL | 2.6.1.- | G-27168 | -
RXN-15547-CPD-16793/L-ALPHA-ALANINE//CPD-16790/PYRUVATE.46. | 2-keto-5-phosphono-3-cis-pentenoate + L-alanine → L-2-amino-5-phosphono-3-cis-pentenoate + pyruvate | CCO-CYTOSOL | 2.6.1.- | G-27168 | -
RXN-15547-CPD-16793/LYS//CPD-16790/2-KETO-6-AMINO-CAPROATE.49. | 2-keto-5-phosphono-3-cis-pentenoate + L-lysine → L-2-amino-5-phosphono-3-cis-pentenoate + 2-keto-6-aminocaproate | CCO-CYTOSOL | 2.6.1.- | G-27168 | -
RXN-15547-CPD-16793/TYR//CPD-16790/P-HYDROXY-PHENYLPYRUVATE.50. | 2-keto-5-phosphono-3-cis-pentenoate + L-tyrosine → L-2-amino-5-phosphono-3-cis-pentenoate + 4-hydroxyphenylpyruvate | CCO-CYTOSOL | 2.6.1.- | G-27168 | -
RXN-15547-CPD-16793/CPD-17526//CPD-16790/CPD-9165.40. | 2-keto-5-phosphono-3-cis-pentenoate + (1S,2S)-coronamate → L-2-amino-5-phosphono-3-cis-pentenoate + (4E)-2-oxo-hex-4-enoate | CCO-CYTOSOL | 2.6.1.- | G-27168 | -
RXN-15547-CPD-16793/CPD-680//CPD-16790/CPD-11169.39. | 2-keto-5-phosphono-3-cis-pentenoate + L-2-amino-4-chloropent-4-enoate → L-2-amino-5-phosphono-3-cis-pentenoate + (3Z)-5-chloro-2-oxopent-3-enoate | CCO-CYTOSOL | 2.6.1.- | G-27168 | -
RXN-15547-CPD-16793/ETHIONINE//CPD-16790/2-OXO-5-METHYLTHIOPENTANOIC-ACID.64. | 2-keto-5-phosphono-3-cis-pentenoate + L-ethionine → L-2-amino-5-phosphono-3-cis-pentenoate + 2-oxo-5-methylthiopentanoate | CCO-CYTOSOL | 2.6.1.- | G-27168 | -